Glutamate metabolism in Vibrio mimicus VM223
Subsystem of AGORA2 Vibrio mimicus VM223, a genome-scale metabolic model of Vibrio mimicus VM223, version 2.01. It holds 13 reactions and 21 genes.

reaction | equation | compartment | EC | gene rule | PMID
GLUHL: D-Glutamate hydro-lyase (cyclizing) | D-Glutamate ⇌ 5-Oxo-D-proline + H2O | cytosol | - | VMA_RS02485 | -
GLUR: glutamate racemase | D-Glutamate ⇌ L-glutamate | cytosol | 5.1.1.3 | 675820.3.248.peg | -
ALATA_L: L-Alanine Transaminase | 2-Oxoglutarate + L-alanine ⇌ L-glutamate + Pyruvate | cytosol | 2.6.1.2 | 675820.3.3159.peg | -
G1PT: ATP:L-glutamate 1-phosphotransferase | ATP + L-glutamate + H+ ⇌ ADP + L-Glutamyl 1-phosphate | cytosol | - | VMA_RS03585 or WP_000111262.1 | -
GLNS: Glutamine Synthetase | ATP + L-glutamate + Ammonium → ADP + L-glutamine + H+ + phosphate | cytosol | 6.3.1.2 | 675820.3.3909_18.peg | -
GLUN: glutaminase | L-glutamine + H2O → L-glutamate + Ammonium | cytosol | 1.4.1.13, 1.4.7.1, 3.5.1.2, 3.5.1.38, 4.3.3.6, 6.3.4.2, 6.3.5.2, 6.3.5.4, 6.3.5.5 | 675820.3.710.peg | -
GLUDC: Glutamate Decarboxylase | L-glutamate + H+ → 4-Aminobutanoate + CO2 | cytosol | 4.1.1.15 | WP_000253204.1 or VMA_RS12220 or WP_042991294.1 | -
GLUDxi: glutamate dehydrogenase (NAD) | L-glutamate + H2O + NAD+ → 2-Oxoglutarate + H+ + NADH + Ammonium | cytosol | 1.4.1.4 | 675820.3.2696_7.peg | -
GLUDy: glutamate dehydrogenase (NADP) | L-glutamate + H2O + NADP+ ⇌ 2-Oxoglutarate + H+ + NADPH + Ammonium | cytosol | 1.4.1.4 | 675820.3.2872_8.peg | -
GLUOX: L-Glutamate:NADP+ oxidoreductase (transaminating) | 2 L-glutamate + NADP+ ⇌ 2-Oxoglutarate + L-glutamine + H+ + NADPH | cytosol | 1.4.1.13 | (VMA_RS18250 or VMA_RS18260) and (VMA_RS18265 or VMA_RS18255) | -
GLUSx: glutamate synthase (NADH2) | 2-Oxoglutarate + L-glutamine + H+ + NADH → 2 L-glutamate + NAD+ | cytosol | 1.4.1.13 | 675820.3.3546_1.peg or 675820.3.3547_2.peg or 675820.3.3548_1.peg or 675820.3.3549_2.peg | -
P5CD: 1-pyrroline-5-carboxylate dehydrogenase | 1-Pyrroline-5-carboxylate + 2 H2O + NAD+ → L-glutamate + H+ + NADH | cytosol | 1.5.1.12 | VMA_RS07130 | -
PUTA3: 1-pyrroline-5-carboxylate dehydrogenase | L-Glutamate 5-semialdehyde + H2O + NAD+ → L-glutamate + 2 H+ + NADH | cytosol | 1.5.1.12 | VMA_RS07130 | -